1981510.4 (emmamglass/ProbioticsAndWomensHealth): Glycerolipid metabolism
Organism: Monoglobus pectinilyticus
5 reactions and 7 genes.
The model file names no subsystems; reactions are grouped by the subsystem or pathway that their identifiers have in BiGG, VMH, KEGG or MetaCyc, so a group may be only a fragment of its pathway.
Gene identifiers with a prefix, such as cbt:CLH_2644, appear to be sequence matches in KEGG and can belong to other species.

- Glyceride + H2O <-> Glycerol + Carboxylic acid + H+ in the cytosol. Monoacylglycerol Acylhydrolase (EC 3.1.1.23, 3.1.1.79), encoded by cbt:CLH_2644.
- 1,2-Diacyl-sn-glycerol + UDP-glucose <-> Glcbeta1->3acyl2Gro + UDP in the cytosol. UDPglucose:1,2-diacylglycerol 3-D-glucosyltransferase (EC 2.4.1.157, 2.4.1.336), encoded by olo:ADJ70_13570 or eha:Ethha_2192 or pcat:Pcatena_07100 or gvg:HMPREF0421_20434.
- UDP-glucose + Glcbeta1->3acyl2Gro <-> Diglucosyl-diacylglycerol + UDP in the cytosol. Diglucosyl diacylglycerol synthase (EC 2.4.1.-, 2.4.1.315), encoded by eha:Ethha_2192.
- Phosphatidylglycerol + Diglucosyl-diacylglycerol <-> Glycerophosphoglycoglycerolipid + 1,2-Diacyl-sn-glycerol in the cytosol. Phosphatidylglycerol:Membrane-Derived-Oligosaccharide-D-Glucose Glycerophosphotransferase (EC 2.7.8.20), encoded by orn:DV701_17895.
- ATP + 1,2-Diacyl-sn-glycerol <-> ADP + H+ + 1,2-diacyl-sn-glycerol 3-phosphate in the cytosol. ATP:1,2-diacylglycerol 3-phosphotransferase (EC 2.7.1.107), encoded by say:TPY_0716.

Genes: olo:ADJ70_13570, eha:Ethha_2192, pcat:Pcatena_07100, gvg:HMPREF0421_20434, cbt:CLH_2644, orn:DV701_17895, say:TPY_0716